tRNA charging in an organism or community that the file does not name
Subsystem of mut-ms (babakml/FBA_perturbation), a genome-scale metabolic model of an organism or community that the file does not name. It holds 18 reactions and 23 genes.
The model file names no subsystems; reactions are grouped by the subsystem or pathway that their identifiers have in BiGG, VMH, KEGG or MetaCyc, so a group may be only a fragment of its pathway.

reaction | equation | compartment | EC | gene rule | PMID
Lysyl-tRNA synthetase | L-Lysine + TRNA(Lys) + ATP => Diphosphate + L-Lysine-tRNA (Lys) + H+ + AMP | cytosol | 6.1.1.6 | EF0268 | -
Seryl-tRNA synthetase | L-Serine + ATP + TRNA(Ser) => Diphosphate + L-Seryl-tRNA(Ser) + H+ + AMP | cytosol | 6.1.1.11 | EF3292 or EF0100 | -
Tryptophanyl-tRNA synthetase | TRNA(Trp) + L-Tryptophan + ATP => Diphosphate + L-Tryptophanyl-tRNA(Trp) + H+ + AMP | cytosol | 6.1.1.2 | EF2228 or EF2679 | -
Prolyl-tRNA synthetase | TRNA(Pro) + ATP + L-Proline => Diphosphate + L-Prolyl-tRNA(Pro) + AMP + H+ | cytosol | 6.1.1.15 | EF2379 | -
Aspartyl-tRNA synthetase | TRNA(Asp) + L-Aspartate + ATP => Diphosphate + L-Aspartyl-tRNA(Asp) + H+ + AMP | cytosol | 6.1.1.12 | EF1970 | -
Alanyl-tRNA synthetase | L-Alanine + ATP + TRNA(Ala) => Diphosphate + L-Alanyl-tRNA(Ala) + H+ + AMP | cytosol | 6.1.1.7 | EF1379 | -
Asparaginyl-tRNA synthetase | L-Asparagine + TRNA Asn C10H17O10PR2 + ATP => Diphosphate + L-Asparaginyl-tRNA(Asn) + H+ + AMP | cytosol | 6.1.1.22 | EF2371 | -
Arginyl-tRNA synthetase | L-Arginine + ATP + TRNA(Arg) => Diphosphate + L-Arginyl-tRNA(Arg) + H+ + AMP | cytosol | 6.1.1.19 | EF2471 | -
Isoleucyl-tRNA synthetase | L-Isoleucine + ATP + TRNA(Ile) => Diphosphate + L-Isoleucyl-tRNA(Ile) + H+ + AMP | cytosol | 6.1.1.5 | EF1003 | -
Leucyl-tRNA synthetase | L-Leucine + ATP + TRNA(Leu) => Diphosphate + L-Leucyl-tRNA(Leu) + H+ + AMP | cytosol | 6.1.1.4 | EF0801 | -
Glycyl-tRNA synthetase | Glycine + TRNA(Gly) + ATP => Diphosphate + H+ + Glycyl-tRNA(Gly) + AMP | cytosol | 6.1.1.14 | EF2407 and EF2406 | -
Valyl-tRNA synthetase | TRNA(Val) + L-Valine + ATP => Diphosphate + L-Valyl-tRNA(Val) + H+ + AMP | cytosol | 6.1.1.9 | EF2931 | -
Methionyl-tRNA synthetase | TRNA(Met) + ATP + L-Methionine => Diphosphate + H+ + L-Methionyl-tRNA (Met) + AMP | cytosol | 6.1.1.10 | EF0930 | -
Cysteinyl-tRNA synthetase | TRNA(Cys) + ATP + L-Cysteine => Diphosphate + L-Cysteinyl-tRNA(Cys) + H+ + AMP | cytosol | 6.1.1.16 | EF0045 | -
Tyrosyl-tRNA synthetase | TRNA(Tyr) + L-Tyrosine + ATP => Diphosphate + L-Tyrosyl-tRNA(Tyr) + H+ + AMP | cytosol | 6.1.1.1 | EF0633 or EF1739 | -
Histidyl-tRNA synthetase | L-Histidine + TRNA(His) + ATP => Diphosphate + L-Histidyl-tRNA(His) + H+ + AMP | cytosol | 6.1.1.21 | EF1971 | -
Threonyl-tRNA synthetase | L-Threonine + TRNA(Thr) + ATP => Diphosphate + L-Threonyl-tRNA(Thr) + H+ + AMP | cytosol | 6.1.1.3 | EF2858 | -
Phenylalanyl-tRNA synthetase | L-Phenylalanine + TRNA(Phe) + ATP => Diphosphate + L-Phenylalanyl-tRNA(Phe) + H+ + AMP | cytosol | 6.1.1.20 | EF1116 and EF1115 | -